KB18 (AGStecher/OMM12-Resource): phosphate acquisition
Organism: Acutalibacter muris
5 reactions and 1 gene.

reaction | equation | compartment | EC | gene rule | PMID
rxn00088_c0: NADP+ 2'-phosphohydrolase | H2O + NADP → Phosphate + NAD | cytosol | 3.1.3.2 | QQR31363_1 | -
rxn00391_c0: Riboflavin-5-phosphate phosphohydrolase (acid optimum) | H2O + FMN → Phosphate + Riboflavin | cytosol | 3.1.3.2 | QQR31363_1 | -
rxn00743_c0: Glycerone phosphate phosphohydrolase (alkaline optimum) | H2O + Glycerone-phosphate → Phosphate + Glycerone | cytosol | 3.1.3.2 | QQR31363_1 | -
rxn01539_c0: thiamin monophosphate phosphohydrolase | H2O + Thiamine phosphate → Phosphate + Thiamin | cytosol | 3.1.3.2 | QQR31363_1 | -
rxn02166_c0: 4-Nitrophenyl phosphate phosphohydrolase | H2O + 4-Nitrophenyl phosphate → Phosphate + PNP | cytosol | 3.1.3.2 | QQR31363_1 | -